Purine metabolism (De novo) in an organism or community that the file does not name
Subsystem of SRR9219980.asm1 (Gibbons-Lab/2021_microbiome_course_data), a genome-scale metabolic model of an organism or community that the file does not name. It holds 3 reactions and 3 genes.
The model file names no subsystems; reactions are grouped by the subsystem or pathway that their identifiers have in BiGG, VMH, KEGG or MetaCyc, so a group may be only a fragment of its pathway.

1. Phosphoribosylamine---glycine ligase, EC 6.3.4.13
   ATP + Glycine + 5-Phospho-beta-D-ribosylamine <=> ADP + N1-(5-Phospho-D-ribosyl)glycinamide + H+ + Phosphate  (cytosol)
   Genes: k141_162_48

2. Phosphoribosylformylglycinamidine cyclo-ligase, EC 6.3.3.1
   ATP + 2-(Formamido)-N1-(5-phospho-D-ribosyl)acetamidine => ADP + 5-amino-1-(5-phospho-D-ribosyl)imidazole + Phosphate + H+  (cytosol)
   Genes: k141_162_45

3. Phosphoribosylaminoimidazole carboxylase  ATP dependent
   5-amino-1-(5-phospho-D-ribosyl)imidazole + ATP + CO2 + H2O => 5-amino-1-(5-phospho-D-ribosyl)imidazole-4-carboxylate + ADP + 2 H+ + Phosphate  (cytosol)
   Genes: k141_162_42

Genes: k141_162_42, k141_162_48, k141_162_45